Valine, leucine and isoleucine degradation in Fusobacterium varium ATCC 27725
Subsystem of 469618.10 (emmamglass/PATHGENN), a genome-scale metabolic model of Fusobacterium varium ATCC 27725. It holds 7 reactions and 3 genes.
The model file names no subsystems; reactions are grouped by the subsystem or pathway that their identifiers have in BiGG, VMH, KEGG or MetaCyc, so a group may be only a fragment of its pathway.
Gene identifiers with a prefix, such as ful:C4N20_04530, appear to be sequence matches in KEGG and can belong to other species.

1. Valine Transaminase (rxn38055_c), EC 2.6.1.42, 2.6.1.6
   L-Valine + 2-Oxoglutarate <-> L-Glutamate + 3-Methyl-2-oxobutanoate  (cytosol)
   Genes: ful:C4N20_04530 or bcen:DM39_5326

2. Isoleucine Transaminase (rxn38053_c), EC 2.6.1.42
   L-Isoleucine + 2-Oxoglutarate <-> L-Glutamate + 3MOP  (cytosol)
   Genes: ful:C4N20_04530 or bcen:DM39_5326

3. BRANCHED-CHAINAMINOTRANSFERLEU-RXN (rxn38054_c), EC 2.6.1.42, 2.6.1.6, 2.6.1.67
   L-Leucine + 2-Oxoglutarate <-> L-Glutamate + 4MOP  (cytosol)
   Genes: ful:C4N20_04530 or bcen:DM39_5326

4. 3-methyl-2-oxobutanoate dehydrogenase, 4-Methyl-2-oxopentanoate transforming (rxn35554_c), EC 1.2.4.4
   4MOP + TPP + H+ <-> 3-Methyl-1-hydroxybutyl-TPP + CO2  (cytosol)
   Genes: sta:STHERM_c19760

5. 3-methyl-2-oxobutanoate dehydrogenase, 3-Methyl-2-oxopentanoate transforming (rxn35553_c), EC 1.2.4.4
   3MOP + TPP + H+ <-> 2-Methyl-1-hydroxybutyl-TPP + CO2  (cytosol)
   Genes: sta:STHERM_c19760

6. 3-methyl-2-oxobutanoate dehydrogenase (rxn35549_c), EC 1.2.4.4
   TPP + H+ + 3-Methyl-2-oxobutanoate <-> CO2 + 2-Methyl-1-hydroxypropyl-TPP  (cytosol)
   Genes: sta:STHERM_c19760

7. 3-methyl-2-oxobutanoate dehydrogenase, 2-Methyl-1-hydroxypropyl-ThPP transforming (rxn35551_c), EC 1.2.4.4
   2-Methyl-1-hydroxypropyl-TPP + Lipoamide <-> TPP + S-(2-Methylpropionyl)-dihydrolipoamide  (cytosol)
   Genes: sta:STHERM_c19760

Genes: sta:STHERM_c19760, ful:C4N20_04530, bcen:DM39_5326